A KEGG organism pathway
Organism: Neisseria mucosa ATCC 19696 (Prokaryotes > Bacteria > Betaproteobacteria > Neisseria)
Derived from the reference map by orthology, which does not show that the pathway is active here.

Reaction sequence 1:
1. Phosphoenolpyruvate + D-Erythrose 4-phosphate => 2-Dehydro-3-deoxy-D-arabino-heptonate 7-phosphate. Phosphoenolpyruvate + D-Erythrose 4-phosphate + H2O <=> 2-Dehydro-3-deoxy-D-arabino-heptonate 7-phosphate + Orthophosphate (R01826, EC 2.5.1.54). Catalysed by 3-deoxy-7-phosphoheptulonate synthase: NM96_00250; 3-deoxy-7-phosphoheptulonate synthase: NM96_01520.
2. 2-Dehydro-3-deoxy-D-arabino-heptonate 7-phosphate => 3-Dehydroquinate. 2-Dehydro-3-deoxy-D-arabino-heptonate 7-phosphate <=> 3-Dehydroquinate + Orthophosphate (R03083, EC 4.2.3.4). Catalysed by 3-dehydroquinate synthase: NM96_13150.
3. 3-Dehydroquinate <=> 3-Dehydroshikimate. 3-Dehydroquinate <=> 3-Dehydroshikimate + H2O (R03084, EC 4.2.1.10). Catalysed by 3-dehydroquinate dehydratase I: NM96_02755.
4. 3-Dehydroshikimate <=> Shikimate. Shikimate + NADP+ <=> 3-Dehydroshikimate + NADPH + H+ (R02413, EC 1.1.1.25). Catalysed by shikimate dehydrogenase: NM96_08190.
5. Shikimate => Shikimate 3-phosphate. ATP + Shikimate <=> ADP + Shikimate 3-phosphate (R02412, EC 2.7.1.71). Catalysed by shikimate kinase: NM96_13145.
6. Shikimate 3-phosphate <=> 5-O-(1-Carboxyvinyl)-3-phosphoshikimate. Phosphoenolpyruvate + Shikimate 3-phosphate <=> Orthophosphate + 5-O-(1-Carboxyvinyl)-3-phosphoshikimate (R03460, EC 2.5.1.19). Catalysed by 3-phosphoshikimate 1-carboxyvinyltransferase: aroA (NM96_03980).
7. 5-O-(1-Carboxyvinyl)-3-phosphoshikimate => Chorismate. 5-O-(1-Carboxyvinyl)-3-phosphoshikimate <=> Chorismate + Orthophosphate (R01714, EC 4.2.3.5). Catalysed by chorismate synthase: aroC (NM96_07255).

Reaction sequence 2:
1. Chorismate => Anthranilate. Chorismate + Ammonia <=> Anthranilate + Pyruvate + H2O (R00985, EC 4.1.3.27). Catalysed by anthranilate synthase component I: NM96_03985; anthranilate synthase component II: NM96_04870. Alternatively: Chorismate + L-Glutamine <=> Anthranilate + Pyruvate + L-Glutamate (R00986, EC 4.1.3.27). Catalysed by anthranilate synthase component I: NM96_03985; anthranilate synthase component II: NM96_04870.
2. Anthranilate <=> N-(5-Phospho-D-ribosyl)anthranilate. N-(5-Phospho-D-ribosyl)anthranilate + Diphosphate <=> Anthranilate + 5-Phospho-alpha-D-ribose 1-diphosphate (R01073, EC 2.4.2.18). Catalysed by anthranilate phosphoribosyltransferase: trpD (NM96_04865).
3. N-(5-Phospho-D-ribosyl)anthranilate <=> 1-(2-Carboxyphenylamino)-1-deoxy-D-ribulose 5-phosphate (R03509, EC 5.3.1.24). Catalysed by phosphoribosylanthranilate isomerase: NM96_08315.
4. 1-(2-Carboxyphenylamino)-1-deoxy-D-ribulose 5-phosphate <=> Indoleglycerol phosphate. 1-(2-Carboxyphenylamino)-1-deoxy-D-ribulose 5-phosphate <=> Indoleglycerol phosphate + CO2 + H2O (R03508, EC 4.1.1.48). Catalysed by indole-3-glycerol phosphate synthase: NM96_10695.
5. Indoleglycerol phosphate <=> L-Tryptophan. L-Serine + Indoleglycerol phosphate <=> L-Tryptophan + D-Glyceraldehyde 3-phosphate + H2O (R02722, EC 4.2.1.20). Catalysed by tryptophan synthase alpha chain: NM96_01705; tryptophan synthase beta chain: trpB (NM96_08085).

Reaction sequence 3:
1. Chorismate <=> Prephenate (R01715, EC 5.4.99.5). Catalysed by chorismate mutase / prephenate dehydratase: NM96_07800.
2. Prephenate => Phenylpyruvate. Prephenate <=> Phenylpyruvate + H2O + CO2 (R01373, EC 4.2.1.51). Catalysed by chorismate mutase / prephenate dehydratase: NM96_07800.
3. Phenylpyruvate <=> L-Phenylalanine. L-Phenylalanine + 2-Oxoglutarate <=> Phenylpyruvate + L-Glutamate (R00694, EC 2.6.1.1, 2.6.1.57, 2.6.1.9). Catalysed by aspartate aminotransferase: NM96_09765; histidinol-phosphate aminotransferase: NM96_09180; aromatic-amino-acid transaminase: NM96_00930.

Reaction sequence 4:
1. Chorismate <=> Prephenate. Reaction R01715 (NM96_07800), as in step 1 of reaction sequence 3.
2. Prephenate <=> 3-(4-Hydroxyphenyl)pyruvate. Prephenate + NAD+ <=> 3-(4-Hydroxyphenyl)pyruvate + CO2 + NADH + H+ (R01728, EC 1.3.1.12). Catalysed by prephenate dehydrogenase: NM96_00520.
3. 3-(4-Hydroxyphenyl)pyruvate <=> L-Tyrosine. L-Tyrosine + 2-Oxoglutarate <=> 3-(4-Hydroxyphenyl)pyruvate + L-Glutamate (R00734, EC 2.6.1.1, 2.6.1.57, 2.6.1.9). Catalysed by aspartate aminotransferase: NM96_09765; histidinol-phosphate aminotransferase: NM96_09180; aromatic-amino-acid transaminase: NM96_00930.

Further reactions:
Prephenate => L-Arogenate. Oxaloacetate + L-Arogenate <=> L-Aspartate + Prephenate (R01731, EC 2.6.1.57). Catalysed by aromatic-amino-acid transaminase: NM96_00930.
L-Arogenate => L-Phenylalanine. L-Arogenate <=> L-Phenylalanine + H2O + CO2 (R00691, EC 4.2.1.51). Catalysed by chorismate mutase / prephenate dehydratase: NM96_07800.
Indoleglycerol phosphate <=> Indole. Indoleglycerol phosphate <=> Indole + D-Glyceraldehyde 3-phosphate (R02340, EC 4.2.1.20). Catalysed by tryptophan synthase alpha chain: NM96_01705; tryptophan synthase beta chain: trpB.
Indole => L-Tryptophan. L-Serine + Indole <=> L-Tryptophan + H2O (R00674, EC 4.2.1.20). Catalysed by tryptophan synthase alpha chain: NM96_01705; tryptophan synthase beta chain: trpB.

The pathway described above: Phenylalanine, tyrosine and tryptophan biosynthesis - Neisseria mucosa ATCC 19696
KEGG pathway nmj00400
Class: Metabolism > Amino acid metabolism

Modules complete in this genome:
Shikimate pathway, phosphoenolpyruvate + erythrose-4P => chorismate (M00022)
Tryptophan biosynthesis, chorismate => tryptophan (M00023)
Phenylalanine biosynthesis, chorismate => phenylpyruvate => phenylalanine (M00024)
Tyrosine biosynthesis, chorismate => HPP => tyrosine (M00025)
